Generic genome-scale metabolic model of Homo sapiens (WalhoutLab/eFPA): Fatty acid oxidation (part 2 of 3)
Organism: Homo sapiens
524 reactions and 69 genes.

- decanoyl-CoA + NADP+ <=> (2E)-decenoyl-CoA + H+ + NADPH in the mitochondria. Trans-Dec-2-Enoyl Coenzyme A Reductase (EC 1.3.1.38), encoded by PECR or MECR. PMID 12654921.
- (2E)-decenoyl-CoA + CoA + H2O + NAD+ => acetyl-CoA + H+ + NADH + octanoyl-CoA in the mitochondria. Fatty Acid Beta Oxidation (C10:1->C8), Mitochondrial, encoded by ECHS1 and HADH and ACAA2. PMID 20195903, 20490924.
- decanoyl-CoA + ubiquinone => (2E)-decenoyl-CoA + ubiquinol in the mitochondria. Acyl-CoA Oxidase (EC 1.3.3.6), encoded by ACOX3 or ACOX1. PMID 17603022, 1774065, 3597357, 6240978, 7876265.
- decanoyl-CoA + FAD + H2O => (S)-hydroxydecanoyl-CoA + FADH2 in the mitochondria. Fatty Acid Beta Oxidation (C10->Ohc10), Mitochondrial, encoded by ACADM and ECHS1. PMID 1730577, 1912723, 7318031.
- (S)-hydroxydecanoyl-CoA [mitochondria] <=> (S)-hydroxydecanoyl-CoA [cytosol]. Transport of (S)-3-Hydroxydecanoyl Coenzyme A from Mitochondria into the Cytosol, encoded by DBI. PMID 20511713, 11859412, 16908521, 8001684.
- CoA + decanoyl-CoA + FAD + H2O + NAD+ => acetyl-CoA + FADH2 + H+ + NADH + octanoyl-CoA in the mitochondria. Fatty Acid Beta Oxidation (C10->C8), Mitochondrial, encoded by ACADM and ECHS1 and HADH and ACAA2. PMID 20195903, 20490924.
- FAD + H2O + lauroyl-CoA => (S)-3-hydroxydodecanoyl-CoA + FADH2 in the mitochondria. Fatty Acid Beta Oxidation (C12->Ohc12), Mitochondrial, encoded by ACADM and ECHS1. PMID 1730577.
- (S)-3-hydroxydodecanoyl-CoA [mitochondria] <=> (S)-3-hydroxydodecanoyl-CoA [cytosol]. Transport of (S)-3-Hydroxydodecanoyl Coenzyme A from Mitochondria into the Cytosol, encoded by DBI. PMID 20511713, 11859412, 16908521, 8001684.
- FAD + H2O + myristoyl-CoA => (S)-3-hydroxytetradecanoyl-CoA + FADH2 in the mitochondria. Fatty Acid Beta Oxidation (C14->C14Oh), Mitochondrial, encoded by ACADVL and HADHA. PMID 11427448.
- (S)-3-hydroxytetradecanoyl-CoA [mitochondria] <=> (S)-3-hydroxytetradecanoyl-CoA [cytosol]. Transport of (S)-3-Hydroxytetradecanoyl Coenzyme A from Mitochondria into the Cytosol, encoded by DBI. PMID 20511713, 11859412, 16908521, 8001684.
- FAD + H2O + palmitoyl-CoA => FADH2 + 3-Hydroxyhexadecanoyl Coenzyme A in the mitochondria. Fatty Acid Beta Oxidation (C16->C16Oh), Mitochondrial, encoded by ACADVL and HADHA. PMID 9510849.
- 3-Hydroxyhexadecanoyl Coenzyme A [mitochondria] <=> 3-Hydroxyhexadecanoyl Coenzyme A [cytosol]. Transport of 3-Hydroxyhexadecanoylcoa from Mitochondria into the Cytosol, encoded by DBI. PMID 20511713, 11859412, 16908521, 8001684.
- FAD + H2O + stearoyl-CoA => FADH2 + (S)-3-Hydroxyoctadecanoyl Coenzyme A in the mitochondria. Fatty Acid Beta Oxidation (C18->C18Oh), Mitochondrial, encoded by ACADVL and HADHA. PMID 11751554.
- (S)-3-Hydroxyoctadecanoyl Coenzyme A [mitochondria] <=> (S)-3-Hydroxyoctadecanoyl Coenzyme A [cytosol]. Transport of (S)-3-Hydroxyoctadecanoyl Coenzyme A from Mitochondria into the Cytosol, encoded by DBI. PMID 20511713, 11859412, 16908521, 8001684.
- CoA + dihomo-gamma-linolenoyl-CoA + FAD + H2O + NAD+ => acetyl-CoA + FADH2 + gamma-linolenoyl-CoA + H+ + NADH in the mitochondria. Beta Oxidation of Fatty Acid (EC 4.2.1.74), encoded by ACADM or ACADS.
- 5 CoA + gamma-linolenoyl-CoA + 5 H2O + 5 NAD+ + 2 O2 => 5 acetyl-CoA + 5 H+ + 2 H2O2 + 5 NADH + octanoyl-CoA in the mitochondria. Beta Oxidation of Fatty Acid (EC 4.2.1.74), encoded by ACADM or ACADS.
- CoA + FAD + gamma-linolenoyl-CoA + H2O + NAD+ => acetyl-CoA + FADH2 + H+ + NADH + 4,7,10-Hexadecatrienoyl Coenzyme A in the mitochondria. Fatty Acid Beta Oxidation (C18:3->C16:3), Mitochondrial, encoded by ACADVL and HADHA and HADHB. PMID 20195903, 20490924.
- FAD + 4,7,10-Hexadecatrienoyl Coenzyme A => FADH2 + 2,4,7,10-Hexadecatetraenoyl Coenzyme A in the mitochondria. Fatty Acid Beta Oxidation (C16:3->C16:4), Mitochondrial, encoded by ACADVL.
- H+ + NADPH + 2,4,7,10-Hexadecatetraenoyl Coenzyme A => NADP+ + 3,7,10-Hexadecatrienoyl Coenzyme A in the mitochondria. Fatty Acid Beta Oxidation (C16:4->C16:3), Mitochondrial, encoded by DECR1. PMID 7818482.
- 3,7,10-Hexadecatrienoyl Coenzyme A => 2,7,10-Hexadecatrienoyl Coenzyme A in the mitochondria. Isomerization (C16:3), Mitochondrial, encoded by ECI1.
- CoA + H2O + NAD+ + 2,7,10-Hexadecatrienoyl Coenzyme A => acetyl-CoA + H+ + NADH + 5,8-Tetradecadienoyl Coenzyme A in the mitochondria. Fatty Acid Beta Oxidation (C16:3->C14:2), Mitochondrial, encoded by HADHA and HADHB. PMID 20195903, 20490924.
- CoA + FAD + H2O + NAD+ + 5,8-Tetradecadienoyl Coenzyme A => acetyl-CoA + FADH2 + H+ + NADH + 3,6-Dodecadienoyl Coenzyme A in the mitochondria. Fatty Acid Beta Oxidation (C14:2->C12:2), Mitochondrial, encoded by ACADVL and HADHA and HADHB. PMID 20195903, 20490924.
- 3,6-Dodecadienoyl Coenzyme A => 2,6-Dodecadienoyl Coenzyme A in the mitochondria. Isomerization (C12:2), Mitochondrial, encoded by ECI1.
- CoA + H2O + NAD+ + 2,6-Dodecadienoyl Coenzyme A => 4-cis-decenoyl-CoA + acetyl-CoA + H+ + NADH in the mitochondria. Fatty Acid Beta Oxidation (C12:2->C10:1), Mitochondrial, encoded by ECHS1 and HADH and ACAA2. PMID 20195903, 20490924.
- 4-cis-decenoyl-CoA + O2 => 2-trans-4-cis-decadienoyl-CoA + H2O2 in the mitochondria. Acyl Coenzyme A Oxidase (EC 1.3.3.6), encoded by ACOX1. PMID 11356164, 7775433.
- 2-trans-4-cis-decadienoyl-CoA + H+ + NADPH => NADP+ + trans-3-decenoyl-CoA in the mitochondria. Reduction (C10:2->C10:1), Mitochondrial, encoded by DECR1. PMID 7818482.
- (8Z,11Z,14Z,17Z)-eicosatetraenoyl-CoA + CoA + FAD + H2O + NAD+ => (6Z,9Z,12Z,15Z)-octadecatetraenoyl-CoA + acetyl-CoA + FADH2 + H+ + NADH in the mitochondria. Beta Oxidation Fatty Acid (EC 4.2.1.74), encoded by ACADM or ACADS.
- (6Z,9Z,12Z,15Z)-octadecatetraenoyl-CoA + 5 CoA + FAD + 5 H2O + 5 NAD+ => 5 acetyl-CoA + FADH2 + 5 H+ + 5 NADH + octanoyl-CoA in the mitochondria. Beta Oxidation of Fatty Acid (EC 4.2.1.74), encoded by ACADM or ACADS.
- (6Z,9Z,12Z,15Z)-octadecatetraenoyl-CoA + CoA + FAD + H2O + NAD+ => acetyl-CoA + FADH2 + H+ + NADH + 4,7,10,13-Hexadecatetraenoyl Coenzyme A in the mitochondria. Fatty Acid Beta Oxidation (C18:4->C16:4), Mitochondrial, encoded by ACADVL and HADHA and HADHB. PMID 20195903, 20490924.
- FAD + 4,7,10,13-Hexadecatetraenoyl Coenzyme A => FADH2 + 2,4,7,10,13-Hexadecapentaenoyl Coenzyme A in the mitochondria. Fatty Acid Beta Oxidation (C16:4->C16:5), Mitochondrial, encoded by ACADVL.
- H+ + NADPH + 2,4,7,10,13-Hexadecapentaenoyl Coenzyme A => NADP+ + 3,7,10,13-Hexadecatetraenoyl Coenzyme A in the mitochondria. Fatty Acid Beta Oxidation (C16:5->C16:4), Mitochondrial, encoded by DECR1. PMID 7818482.
- 3,7,10,13-Hexadecatetraenoyl Coenzyme A => 2,7,10,13-Hexadecatetraenoyl Coenzyme A in the mitochondria. Isomerization (C16:4), Mitochondrial, encoded by ECI1.
- CoA + H2O + NAD+ + 2,7,10,13-Hexadecatetraenoyl Coenzyme A => acetyl-CoA + H+ + NADH + 5,8,11-Tetradecatrienoyl Coenzyme A in the mitochondria. Fatty Acid Beta Oxidation (C16:4->C14:3), Mitochondrial, encoded by HADHA and HADHB. PMID 20195903, 20490924.
- (7Z,10Z,13Z,16Z)-docosatetraenoyl-CoA + CoA + FAD + H2O + NAD+ => acetyl-CoA + arachidonyl-CoA + FADH2 + H+ + NADH in the mitochondria. Beta Oxidation of Long Chain Fatty Acid (EC 4.2.1.74), encoded by ACADM or ACADS.
- arachidonyl-CoA + 9 CoA + 5 FAD + 9 H2O + 9 NAD+ => 10 acetyl-CoA + 5 FADH2 + 9 H+ + 9 NADH in the mitochondria. Beta Oxidation of Long Chain Fatty Acid (EC 1.3.99.3), encoded by ACADM or ACADS. PMID 2565344, 3035565.
- arachidonyl-CoA + O2 => 2-trans-cis,cis,cis,cis-4,8,11,14-eicosapentaenoyl-CoA + H2O2 in the mitochondria. Acyl Coenzyme A Oxidase (EC 1.3.3.6), encoded by ACOX1. PMID 10407780, 7775433.
- (4Z,7Z,10Z,13Z,16Z)-docosapentaenoyl-CoA + CoA + H2O + NAD+ + O2 => (5Z,8Z,11Z,14Z,17Z)-eicosapentaenoyl-CoA + acetyl-CoA + H+ + H2O2 + NADH in the mitochondria. Beta Oxidation of Long Chain Fatty Acid (EC 4.2.1.74), encoded by ACADM or ACADS.
- (5Z,8Z,11Z,14Z,17Z)-eicosapentaenoyl-CoA + CoA + H2O + NAD+ => (6Z,9Z,12Z,15Z)-octadecatetraenoyl-CoA + acetyl-CoA + H+ + NADH in the mitochondria. Beta Oxidation of Fatty Acid (EC 4.2.1.74), encoded by ACADM or ACADS.
- (4Z,7Z,10Z,13Z,16Z,19Z)-docosahexaenoyl-CoA + CoA + H2O + NAD+ => (5Z,8Z,11Z,14Z,17Z)-eicosapentaenoyl-CoA + acetyl-CoA + H+ + NADH in the mitochondria. Beta Oxidation of Long Chain Fatty Acid (EC 4.2.1.74), encoded by ACADM or ACADS. PMID 2565344, 3035565.
- (15Z)-tetracosenoyl-CoA + 3 CoA + 3 H2O + 3 NAD+ + 3 O2 => 3 acetyl-CoA + 3 H+ + 3 H2O2 + 3 NADH + oleoyl-CoA in the peroxisome. Beta Oxidation of Long Chain Fatty Acid (EC 4.2.1.74), encoded by (ACAA1 and HSD17B4 and ACOX1) or (ACAA1 and EHHADH and ACOX1).
- (9Z,12Z,15Z,18Z)-tetracosatetraenoyl-CoA + CoA + H2O + NAD+ + O2 => acetyl-CoA + H+ + H2O2 + NADH + (7Z,10Z,13Z,16Z)-docosatetraenoyl-CoA in the peroxisome. Beta Oxidation of Long Chain Fatty Acid (EC 4.2.1.74), encoded by (ACAA1 and HSD17B4 and ACOX1) or (ACAA1 and EHHADH and ACOX1).
- (9Z,12Z,15Z,18Z,21Z)-tetracosapentaenoyl-CoA + CoA + H2O + NAD+ + O2 => acetyl-CoA + H+ + H2O2 + NADH + (7Z,10Z,13Z,16Z,19Z)-docosapentaenoyl-CoA in the peroxisome. Beta Oxidation of Long Chain Fatty Acid (EC 4.2.1.74), encoded by (ACAA1 and HSD17B4 and ACOX1) or (ACAA1 and EHHADH and ACOX1).
- (6Z,9Z,12Z,15Z,18Z)-tetracosapentaenoyl-CoA + CoA + H2O + NAD+ + O2 => (4Z,7Z,10Z,13Z,16Z)-docosapentaenoyl-CoA + acetyl-CoA + H+ + H2O2 + NADH in the peroxisome. Beta Oxidation of Long Chain Fatty Acid (EC 4.2.1.74), encoded by (ACAA1 and HSD17B4 and ACOX1) or (ACAA1 and EHHADH and ACOX1).
- (4Z,7Z,10Z,13Z,16Z)-docosapentaenoyl-CoA + CoA + H2O + NAD+ + O2 => acetyl-CoA + H+ + H2O2 + NADH + (5Z,8Z,11Z,14Z,17Z)-eicosapentaenoyl-CoA in the peroxisome. Beta Oxidation of Long Chain Fatty Acid (EC 4.2.1.74), encoded by (ACAA1 and HSD17B4 and ACOX1) or (ACAA1 and EHHADH and ACOX1).
- CoA + H2O + NAD+ + (5Z,8Z,11Z,14Z,17Z)-eicosapentaenoyl-CoA => acetyl-CoA + H+ + NADH + (6Z,9Z,12Z,15Z)-octadecatetraenoyl-CoA in the peroxisome. Beta Oxidation of Long Chain Fatty Acid (EC 4.2.1.74), encoded by (ACAA1 and EHHADH and ACOX1) or (ACAA1 and HSD17B4 and ACOX1).
- 5 CoA + 5 H2O + 5 NAD+ + O2 + (6Z,9Z,12Z,15Z)-octadecatetraenoyl-CoA => 5 acetyl-CoA + 5 H+ + H2O2 + 5 NADH + octanoyl-CoA in the peroxisome. Beta Oxidation of Long Chain Fatty Acid (EC 4.2.1.74), encoded by (ACAA1 and HSD17B4 and ACOX1) or (ACAA1 and EHHADH and ACOX1).
- CoA + H2O + NAD+ + O2 + (6Z,9Z,12Z,15Z)-octadecatetraenoyl-CoA => acetyl-CoA + H+ + H2O2 + NADH + 4,7,10,13-Hexadecatetraenoyl Coenzyme A in the peroxisome. Fatty Acid Beta Oxidation (C18:4->C16:4), Peroxisomal, encoded by ACAA1 and EHHADH and HSD17B4 and ACOX1. PMID 20558530.
- O2 + 4,7,10,13-Hexadecatetraenoyl Coenzyme A => H2O2 + 2,4,7,10,13-Hexadecapentaenoyl Coenzyme A in the peroxisome. Fatty Acid Beta Oxidation (C16:4->C16:5), Peroxisomal, encoded by ACOX1. PMID 18536048, 17458872.
- H+ + NADPH + 2,4,7,10,13-Hexadecapentaenoyl Coenzyme A => NADP+ + 3,7,10,13-Hexadecatetraenoyl Coenzyme A in the peroxisome. Fatty Acid Beta Oxidation (C16:5->C16:4), Peroxisomal, encoded by DECR2. PMID 11514237.
- 3,7,10,13-Hexadecatetraenoyl Coenzyme A => 2,7,10,13-Hexadecatetraenoyl Coenzyme A in the peroxisome. Isomerization (C16:4), Peroxisomal, encoded by EHHADH or ECI2. PMID 2303409, 10419495.
- CoA + H2O + NAD+ + 2,7,10,13-Hexadecatetraenoyl Coenzyme A => acetyl-CoA + H+ + NADH + 5,8,11-Tetradecatrienoyl Coenzyme A in the peroxisome. Fatty Acid Beta Oxidation (C16:4->C14:3), Peroxisomal, encoded by ACAA1 and EHHADH and HSD17B4. PMID 7876265, 20558530.
- CoA + H2O + NAD+ + O2 + 5,8,11-Tetradecatrienoyl Coenzyme A => acetyl-CoA + H+ + H2O2 + NADH + 3,6,9-Dodecatrienoyl Coenzyme A in the peroxisome. Fatty Acid Beta Oxidation (C14:3->C12:3), Peroxisomal, encoded by ACAA1 and EHHADH and HSD17B4 and ACOX1. PMID 20558530.
- 3,6,9-Dodecatrienoyl Coenzyme A => 2,6,9-Dodecatrienoyl Coenzyme A in the peroxisome. Isomerization (C12:3), Peroxisomal, encoded by EHHADH or ECI2. PMID 2303409, 10419495.
- CoA + H2O + NAD+ + 2,6,9-Dodecatrienoyl Coenzyme A => acetyl-CoA + H+ + NADH + 4,7-Decadienoyl Coenzyme A in the peroxisome. Fatty Acid Beta Oxidation (C12:3->C10:2), Peroxisomal, encoded by ACAA1 and EHHADH and HSD17B4. PMID 20558530, 20064629.
- O2 + 4,7-Decadienoyl Coenzyme A => H2O2 + 2,4,7-Decatrienoyl Coenzyme A in the peroxisome. Fatty Acid Beta Oxidation (C10:2->C10:3), Peroxisomal, encoded by ACOX1. PMID 18536048, 17458872.
- H+ + NADPH + 2,4,7-Decatrienoyl Coenzyme A => NADP+ + 3,7-Decadienoyl Coenzyme A in the peroxisome. Fatty Acid Beta Oxidation (C10:3->C10:2), Peroxisomal, encoded by DECR2. PMID 11514237.
- 3,7-Decadienoyl Coenzyme A => 2,7-Decadienoyl Coenzyme A in the peroxisome. Isomerization (C10:2), Peroxisomal, encoded by EHHADH or ECI2. PMID 2303409, 10419495.
- CoA + H2O + NAD+ + 2,7-Decadienoyl Coenzyme A => acetyl-CoA + H+ + NADH + 5-Octenoyl Coenzyme A in the peroxisome. Fatty Acid Beta Oxidation (C10:2->C8:1), Peroxisomal, encoded by ACAA1 and EHHADH and HSD17B4. PMID 20558530.
- CoA + H2O + NAD+ + O2 + 5-Octenoyl Coenzyme A => acetyl-CoA + H+ + H2O2 + NADH + 3-Hexenoyl Coenzyme A in the peroxisome. Fatty Acid Beta Oxidation (C8:1->C6:1), Peroxisomal, encoded by ACAA1 and EHHADH and HSD17B4 and ACOX1. PMID 20558530.
- 3-Hexenoyl Coenzyme A => (2E)-hexenoyl-CoA in the peroxisome. Isomerization (C6:1), Peroxisomal, encoded by EHHADH or ECI2. PMID 2303409, 10419495.
- (2E)-hexenoyl-CoA + CoA + H2O + NAD+ => acetyl-CoA + butyryl-CoA + H+ + NADH in the peroxisome. Fatty Acid Beta Oxidation (C6:1->C4:0), Peroxisomal, encoded by ACAA1 and EHHADH and HSD17B4. PMID 20064629.
- (4Z,7Z,10Z,13Z,16Z)-docosapentaenoyl-CoA + O2 => H2O2 + 2,4,7,10,13,16-Docosahexenoyl Coenzyme A in the peroxisome. Fatty Acid Beta Oxidation (C22:5->C22:6), Peroxisomal, encoded by ACOX1. PMID 18536048, 17458872.
- H+ + NADPH + 2,4,7,10,13,16-Docosahexenoyl Coenzyme A => NADP+ + 3,7,10,13,16-Docosapentenoyl Coenzyme A in the peroxisome. Fatty Acid Beta Oxidation (C22:6->C22:5), Peroxisomal, encoded by DECR2. PMID 11514237.
- 3,7,10,13,16-Docosapentenoyl Coenzyme A => 2,7,10,13,16-Docosapentenoyl Coenzyme A in the peroxisome. Isomerization (C22:5), Peroxisomal, encoded by EHHADH or ECI2. PMID 2303409, 10419495.
- CoA + H2O + NAD+ + 2,7,10,13,16-Docosapentenoyl Coenzyme A => acetyl-CoA + H+ + NADH + 5,8,11,14-Eicosatetraenoyl Coenzyme A in the peroxisome. Fatty Acid Beta Oxidation (C22:5->C20:4), Peroxisomal, encoded by ACAA1 and EHHADH and HSD17B4. PMID 20064629.
- O2 + 5,8,11,14-Eicosatetraenoyl Coenzyme A => H2O2 + 2,5,8,11,14-Eicosapentaenoyl Coenzyme A in the peroxisome. Fatty Acid Beta Oxidation (C20:4->C20:5), Peroxisomal, encoded by ACOX1. PMID 18536048, 17458872.
- CoA + H2O + NAD+ + 2,5,8,11,14-Eicosapentaenoyl Coenzyme A => acetyl-CoA + H+ + NADH + 3,6,9,12-Octadecatetraenoyl Coenzyme A in the peroxisome. Fatty Acid Beta Oxidation (C20:5->C18:4), Peroxisomal, encoded by ACAA1 and EHHADH and HSD17B4. PMID 20064629.
- 3,6,9,12-Octadecatetraenoyl Coenzyme A => 2,6,9,12-Octadecatetraenoyl Coenzyme A in the peroxisome. Isomerization (C18:4), Peroxisomal, encoded by EHHADH or ECI2. PMID 2303409, 10419495.
- CoA + H2O + NAD+ + 2,6,9,12-Octadecatetraenoyl Coenzyme A => acetyl-CoA + H+ + NADH + 4,7,10-Hexadecatrienoyl Coenzyme A in the peroxisome. Fatty Acid Beta Oxidation (C18:4->C16:3), Peroxisomal, encoded by ACAA1 and EHHADH and HSD17B4. PMID 20064629.
- O2 + 4,7,10-Hexadecatrienoyl Coenzyme A => H2O2 + 2,4,7,10-Hexadecatetraenoyl Coenzyme A in the peroxisome. Fatty Acid Beta Oxidation (C16:3->C16:4), Peroxisomal, encoded by ACOX1. PMID 18536048, 17458872.
- H+ + NADPH + 2,4,7,10-Hexadecatetraenoyl Coenzyme A => NADP+ + 3,7,10-Hexadecatrienoyl Coenzyme A in the peroxisome. Fatty Acid Beta Oxidation (C16:4->C16:3), Peroxisomal, encoded by DECR2. PMID 11514237.
- 3,7,10-Hexadecatrienoyl Coenzyme A => 2,7,10-Hexadecatrienoyl Coenzyme A in the peroxisome. Isomerization (C16:3), Peroxisomal, encoded by EHHADH or ECI2. PMID 2303409, 10419495.
- CoA + H2O + NAD+ + 2,7,10-Hexadecatrienoyl Coenzyme A => acetyl-CoA + H+ + NADH + 5,8-Tetradecadienoyl Coenzyme A in the peroxisome. Fatty Acid Beta Oxidation (C16:3->C14:2), Peroxisomal, encoded by ACAA1 and EHHADH and HSD17B4. PMID 20558530.
- CoA + H2O + NAD+ + O2 + 5,8-Tetradecadienoyl Coenzyme A => acetyl-CoA + H+ + H2O2 + NADH + 3,6-Dodecadienoyl Coenzyme A in the peroxisome. Fatty Acid Beta Oxidation (C14:2->C12:2), Peroxisomal, encoded by ACAA1 and EHHADH and HSD17B4 and ACOX1. PMID 20558530.
- 3,6-Dodecadienoyl Coenzyme A => 2,6-Dodecadienoyl Coenzyme A in the peroxisome. Isomerization (C12:2), Peroxisomal, encoded by EHHADH or ECI2. PMID 2303409, 10419495.
- CoA + H2O + NAD+ + 2,6-Dodecadienoyl Coenzyme A => 4-cis-decenoyl-CoA + acetyl-CoA + H+ + NADH in the peroxisome. Fatty Acid Beta Oxidation (C12:2->C10:1), Peroxisomal, encoded by ACAA1 and EHHADH and HSD17B4. PMID 20558530.
- 4-cis-decenoyl-CoA + FAD => 2-trans-4-cis-decadienoyl-CoA + FADH2 in the peroxisome. RE1519X (EC 1.3.99.13), encoded by ACOX3 or ACOX1. PMID 10407780, 11356167, 8973539.
- 2-trans-4-cis-decadienoyl-CoA + H+ + NADPH => NADP+ + trans-3-decenoyl-CoA in the peroxisome. Fatty Acid Beta Oxidation (C10:2->C10:1), Peroxisomal, encoded by DECR2. PMID 11514237.
- 4-cis-decenoyl-CoA + O2 => 2-trans-4-cis-decadienoyl-CoA + H2O2 in the peroxisome. Fatty Acid Beta Oxidation (C10:1->C10:2), Peroxisomal, encoded by ACOX1. PMID 18536048, 17458872.
- (6Z,9Z,12Z,15Z,18Z,21Z)-tetracosahexaenoyl-CoA + CoA + H2O + NAD+ + O2 => (4Z,7Z,10Z,13Z,16Z,19Z)-docosahexaenoyl-CoA + acetyl-CoA + H+ + H2O2 + NADH in the peroxisome. Beta Oxidation of Long Chain Fatty Acid (EC 4.2.1.74), encoded by (ACAA1 and HSD17B4 and ACOX1) or (ACAA1 and EHHADH and ACOX1).
- (4Z,7Z,10Z,13Z,16Z,19Z)-docosahexaenoyl-CoA + CoA + H2O + NAD+ => acetyl-CoA + H+ + NADH + (5Z,8Z,11Z,14Z,17Z)-eicosapentaenoyl-CoA in the peroxisome. Beta Oxidation of Long Chain Fatty Acid (EC 4.2.1.74), encoded by (ACAA1 and HSD17B4 and ACOX1) or (ACAA1 and EHHADH and ACOX1).
- CoA + H2O + hexacosanoyl-CoA + NAD+ + O2 => acetyl-CoA + H+ + H2O2 + NADH + tetracosanoyl-CoA in the peroxisome. Beta Oxidation of Long Chain Fatty Acid (EC 4.2.1.74), encoded by (ACAA1 and HSD17B4 and ACOX1) or (ACAA1 and EHHADH and ACOX1).
- 2 CoA + 2 H2O + 2 NAD+ + 2 O2 + tetracosanoyl-CoA => 2 acetyl-CoA + eicosanoyl-CoA + 2 H+ + 2 H2O2 + 2 NADH in the peroxisome. Beta Oxidation of Long Chain Fatty Acid (EC 4.2.1.74), encoded by (ACAA1 and HSD17B4 and ACOX1) or (ACAA1 and EHHADH and ACOX1).
- CoA + eicosanoyl-CoA + H2O + NAD+ + O2 => acetyl-CoA + H+ + H2O2 + NADH + stearoyl-CoA in the peroxisome. Beta Oxidation of Long Chain Fatty Acid (EC 4.2.1.74), encoded by (ACAA1 and HSD17B4 and ACOX1) or (ACAA1 and EHHADH and ACOX1).
- CoA + H2O + NAD+ + O2 + stearoyl-CoA => acetyl-CoA + H+ + H2O2 + NADH + palmitoyl-CoA in the peroxisome. Beta Oxidation of Long Chain Fatty Acid (EC 2.3.1.16), encoded by (ACAA1 and HSD17B4 and ACOX1) or (ACAA1 and EHHADH and ACOX1).
- 4 CoA + 4 H2O + 4 NAD+ + 4 O2 + palmitoyl-CoA => 4 acetyl-CoA + 4 H+ + 4 H2O2 + 4 NADH + octanoyl-CoA in the peroxisome. Beta Oxidation of Long Chain Fatty Acid (EC 4.2.1.74), encoded by (ACAA1 and HSD17B4 and ACOX1) or (ACAA1 and EHHADH and ACOX1).
- L-carnitine + palmitoyl-CoA <=> CoA + L-palmitoylcarnitine in the peroxisome. Palmitoyl Coenzyme A:L-Carnitine O-Palmitoyltransferase (EC 2.3.1.21), encoded by CPT1A and CPT2. PMID 1735445, 1988962, 2355017, 6361812, 7892212.
- CoA + H2O + NAD+ + O2 + palmitoyl-CoA => acetyl-CoA + H+ + H2O2 + myristoyl-CoA + NADH in the peroxisome. Fatty Acid Beta Oxidation (C16->C14), Peroxisomal, encoded by ACAA1 and EHHADH and HSD17B4 and ACOX1. PMID 11411544, 7876265.
- CoA + H2O + myristoyl-CoA + NAD+ + O2 => acetyl-CoA + H+ + H2O2 + lauroyl-CoA + NADH in the peroxisome. Fatty Acid Beta Oxidation (C14->C12), Peroxisomal, encoded by ACAA1 and EHHADH and HSD17B4 and ACOX1. PMID 11411544.
- CoA + H2O + lauroyl-CoA + NAD+ + O2 => acetyl-CoA + decanoyl-CoA + H+ + H2O2 + NADH in the peroxisome. Fatty Acid Beta Oxidation (C12->C10), Peroxisomal, encoded by ACAA1 and EHHADH and HSD17B4 and ACOX1. PMID 11411544.
- CoA + decanoyl-CoA + H2O + NAD+ + O2 => acetyl-CoA + H+ + H2O2 + NADH + octanoyl-CoA in the peroxisome. Fatty Acid Beta Oxidation (C10->C8), Peroxisomal, encoded by ACAA1 and EHHADH and HSD17B4 and ACOX1. PMID 11411544.
- CoA + H2O + NAD+ + O2 + tetracosanoyl-CoA => acetyl-CoA + docosanoyl-CoA + H+ + H2O2 + NADH in the peroxisome. Fatty Acid Beta Oxidation (C24->C22), Peroxisomal, encoded by ACAA1 and EHHADH and HSD17B4 and ACOX1.
- CoA + docosanoyl-CoA + H2O + NAD+ + O2 => acetyl-CoA + eicosanoyl-CoA + H+ + H2O2 + NADH in the peroxisome. Fatty Acid Beta Oxidation (C22->C20), Peroxisomal, encoded by ACAA1 and EHHADH and HSD17B4 and ACOX1. PMID 11124748.
- hexacosanoylcarnitine [cytosol] <=> hexacosanoylcarnitine [mitochondria]. Transport into the Mitochondria (Carnitine), encoded by SLC25A20.
- heptadecanoylcarnitine [cytosol] <=> heptadecanoylcarnitine [mitochondria]. Heptadecanoate Transport into the Mitochondria (EC 1.1.1.88), encoded by SLC25A20. PMID 14598172.
- cholesterol + PC-LD pool => cholesterol-ester pool + 2-lysolecithin pool in the extracellular. Lecithin-Cholesterol Acyltransferase (EC 2.3.1.43), encoded by LCAT. PMID 11435418, 11966470.
- tetracosanoylcarnitine [cytosol] <=> tetracosanoylcarnitine [mitochondria]. Transport into the Mitochondria (Carnitine), encoded by SLC25A20.
- (6Z,9Z)-octadecadienoylcarnitine [cytosol] <=> (6Z,9Z)-octadecadienoylcarnitine [mitochondria]. Transport into the Mitochondria (Carnitine) (EC 4.4.1.5), encoded by SLC25A20.
- linoleic-carnitine [cytosol] <=> linoleic-carnitine [mitochondria]. Transport into the Mitochondria (Carnitine), encoded by SLC25A20.
- gamma-linolenoylcarnitine [cytosol] <=> gamma-linolenoylcarnitine [mitochondria]. Transport into the Mitochondria (Carnitine), encoded by SLC25A20.
- malonyl-CoA + [ACP] <=> CoA + malonyl-[ACP] in the mitochondria. Malonyl Coenzyme A-Acp Transacylase, Mitochondrial (EC 2.3.1.39), encoded by MCAT. PMID 12882974.
- (15Z)-tetracosenoylcarnitine [cytosol] <=> (15Z)-tetracosenoylcarnitine [mitochondria]. Transport into the Mitochondria (Carnitine) (EC 1.14.13.39), encoded by SLC25A20.
- O-propanoylcarnitine [peroxisome] => O-propanoylcarnitine [cytosol]. Transport into the Cytosol from Peroxisome (Carnitine), no gene assigned. PMID 7654220.
- O-propanoylcarnitine [cytosol] <=> O-propanoylcarnitine [mitochondria]. Transport into the Mitochondria from Cytosol (Carnitine), encoded by SLC25A20. PMID 7654220.
- pentadecanoylcarnitine [cytosol] <=> pentadecanoylcarnitine [mitochondria]. Pentadecanoate Transport into the Mitochondria (EC 4.2.1.17), encoded by SLC25A20. PMID 14598172.
- (6Z,9Z,12Z,15Z)-octadecatetraenoylcarnitine [cytosol] <=> (6Z,9Z,12Z,15Z)-octadecatetraenoylcarnitine [mitochondria]. Transport into the Mitochondria (Carnitine) (EC 2.4.99.7), encoded by SLC25A20.
- (9Z,12Z,15Z,18Z,21Z)-tetracosapentaenoylcarnitine [cytosol] <=> (9Z,12Z,15Z,18Z,21Z)-tetracosapentaenoylcarnitine [mitochondria]. Transport into the Mitochondria (Carnitine), encoded by SLC25A20.
- (6Z,9Z,12Z,15Z,18Z)-tetracosapentaenoylcarnitine [cytosol] <=> (6Z,9Z,12Z,15Z,18Z)-tetracosapentaenoylcarnitine [mitochondria]. Transport into the Mitochondria (Carnitine) (EC 3.6.1.15), encoded by SLC25A20.
- (9Z,12Z,15Z,18Z)-tetracosatetraenoylcarnitine [cytosol] <=> (9Z,12Z,15Z,18Z)-tetracosatetraenoylcarnitine [mitochondria]. Transport into the Mitochondria (Carnitine), encoded by SLC25A20.
- (5Z,8Z,11Z,14Z,17Z)-eicosapentaenoylcarnitine [cytosol] <=> (5Z,8Z,11Z,14Z,17Z)-eicosapentaenoylcarnitine [mitochondria]. Transport into the Mitochondria (Carnitine) (EC 1.11.1.7), encoded by SLC25A20.
- tetradecenoylcarnitine(5) [cytosol] <=> tetradecenoylcarnitine(5) [mitochondria]. Transport into the Mitochondria (Carnitine) (EC 2.7.1.28), encoded by SLC25A20.
- ATP + CoA + palmitolate => AMP + PPi + (2E)-hexadecenoyl-CoA in the endoplasmic reticulum. Long-Chain-Fatty-Acid---Coa Ligase (EC 6.2.1.3), encoded by ACSL4 or ACSL3 or ACSBG2 or SLC27A2 or ACSL1 or ACSL6 or ACSL5. PMID 8584017.
- ATP + CoA + 8 H+ + stearidonic acid => AMP + PPi + stearoyl-CoA in the endoplasmic reticulum. Long-Chain-Fatty-Acid---Coa Ligase (EC 6.2.1.3), encoded by ACSL4 or ACSL3 or ACSBG2 or SLC27A2 or ACSL1 or ACSL6 or ACSL5. PMID 8584017.
- ATP + CoA + linolenate => AMP + gamma-linolenoyl-CoA + PPi in the endoplasmic reticulum. Long-Chain-Fatty-Acid---Coa Ligase (EC 6.2.1.3), encoded by ACSL4 or ACSL3 or ACSBG2 or SLC27A2 or ACSL1 or ACSL6 or ACSL5. PMID 8584017.
- gamma-linolenoyl-CoA + H+ + malonyl-CoA => CO2 + CoA + 3-oxo-dihomo-gamma-linolenoyl-CoA in the endoplasmic reticulum. RE3103R (EC 3.3.2.9), encoded by ELOVL5 or ELOVL1 or ELOVL6 or ELOVL2. PMID 10970790.
- 3-oxooleoyl-CoA + CoA => acetyl-CoA + palmitoleoyl-CoA in the mitochondria. Long-Chain-Acyl Coenzyme A Dehydrogenase (EC 2.3.1.86), encoded by (HADHB and ACAA2) or (ACAA1 and HADHB).
- NAD+ + (3S)-3-hydroxylinoleoyl-CoA <=> H+ + NADH + 3-oxolinoleoyl-CoA in the cytosol. 3-Hydroxyacyl Coenzyme A Dehydrogenase (EC 1.1.1.35), no gene assigned. PMID 7846063.
- ATP + CoA + linoleate <=> AMP + linoleoyl-CoA + PPi in the mitochondria. Long-Chain-Fatty-Acid- Coenzyme A Ligase (EC 6.2.1.3), encoded by ACSL4 or ACSL3 or ACSL1 or ACSL6 or ACSL5. PMID 10479480, 10675551, 11707336, 9784915.
- 5 CoA + 3 FAD + 5 H2O + linoleoyl-CoA + 5 NAD+ => 5 acetyl-CoA + 3 FADH2 + 5 H+ + 5 NADH + octanoyl-CoA in the mitochondria. Beta Oxidation of Fatty Acid (EC 4.2.1.74), encoded by ACADM or ACADS.
- CoA + FAD + H2O + linoleoyl-CoA + NAD+ => acetyl-CoA + FADH2 + H+ + NADH + 7,10-Hexadecadienoyl Coenzyme A in the mitochondria. Fatty Acid Beta Oxidation (C18:2->C16:2), Mitochondrial, encoded by ACADVL and HADHA and HADHB.
- CoA + FAD + H2O + NAD+ + 7,10-Hexadecadienoyl Coenzyme A => acetyl-CoA + FADH2 + H+ + NADH + 5,8-Tetradecadienoyl Coenzyme A in the mitochondria. Fatty Acid Beta Oxidation (C16:2->C14:2), Mitochondrial, encoded by ACADVL and HADHA and HADHB. PMID 20195903, 20490924.
- FAD + H2O + linoleoyl-CoA => FADH2 + 3-Hydroxyoctadecadienoyl Coenzyme A in the mitochondria. Fatty Acid Beta Oxidation (C18:2->C18:2Oh), Mitochondrial, encoded by ACADVL and HADHA. PMID 9510849.
- 3-Hydroxyoctadecadienoyl Coenzyme A [mitochondria] <=> 3-Hydroxyoctadecadienoyl Coenzyme A [cytosol]. Transport of 3-Hydroxyoctadecadienoyl Coenzyme A from Mitochondria into Cytosol, encoded by DBI. PMID 20511713, 11859412, 16908521, 8001684.
- ATP + CoA + linoleate <=> AMP + linoleoyl-CoA + PPi in the peroxisome. Long-Chain-Fatty-Acid- Coenzyme A Ligase (EC 6.2.1.3), encoded by ACSL4 or ACSL3 or SLC27A2 or ACSL1 or ACSL6 or ACSL5. PMID 10479480, 10675551, 11707336, 9784915.
- L-carnitine + linoleoyl-CoA => CoA + linoleic-carnitine in the peroxisome. Palmitoyl Coenzyme A:L-Carnitine O-Palmitoyltransferase (EC 2.3.1.21), encoded by CPT1A and CPT2. PMID 1735445, 1988962, 2355017, 6361812, 7892212.
- FAD + linoleoyl-CoA <=> FADH2 + trans,cis,cis-2,9,12-octadecatrienoyl-CoA in the peroxisome. RE1516X (EC 1.3.99.13), encoded by ACOX3 or ACOX1. PMID 10407780, 11356167, 8973539.
- cis,cis-palmito-7,10-dienoyl-CoA + FAD <=> FADH2 + trans,cis,cis-2,7,10-hexadecatrienoyl-CoA in the peroxisome. RE1517X (EC 1.3.99.13), encoded by ACOX3 or ACOX1. PMID 10407780, 11356167, 8973539.
- cis,cis-myristo-5,8-dienoyl-CoA + FAD <=> FADH2 + trans-2-cis,cis-5,8-tetradecatrienoyl-CoA in the peroxisome. RE1518X (EC 1.3.99.13), encoded by ACOX3 or ACOX1. PMID 10407780, 11356167, 8973539.
- NAD+ + (3S)-3-hydroxy-cis,cis-palmito-7,10-dienoyl-CoA <=> H+ + NADH + 3-oxo-cis,cis-7,10-hexadecadienoyl-CoA in the cytosol. 3-Hydroxyacyl Coenzyme A Dehydrogenase (EC 1.1.1.35), no gene assigned. PMID 10407780, 7775433.
- NAD+ + 3(S)-hydroxy-(5Z,8Z)-tetradecadienoyl-CoA <=> H+ + NADH + 3-oxo-cis,cis-5,8-tetradecadienoyl-CoA in the cytosol. 3-Hydroxyacyl Coenzyme A Dehydrogenase (EC 1.1.1.35), no gene assigned. PMID 11451959.
- NAD+ + (3S)-3-hydroxydodec-cis-6-enoyl-CoA <=> H+ + NADH + 3-oxolaur-6-cis-enoyl-CoA in the cytosol. 3-Hydroxyacyl Coenzyme A Dehydrogenase (EC 1.1.1.35), no gene assigned. PMID 11451959.
- NAD+ + (S)-3-hydroxypalmitoleoyl-CoA <=> H+ + NADH + 3-oxopalmitoleoyl-CoA in the cytosol. 3-Hydroxyacyl Coenzyme A Dehydrogenase (EC 1.1.1.35), no gene assigned. PMID 11427448, 7923814, 8319713, 9920399.
- NAD+ + cis-(3S)-hydroxytetradec-7-enoyl-CoA <=> H+ + NADH + 3-oxomyrist-7-enoyl-CoA in the cytosol. 3-Hydroxyacyl Coenzyme A Dehydrogenase (EC 1.1.1.35), no gene assigned. PMID 11427448, 7923814, 8319713, 9920399.
- NAD+ + 3(S)-3-Hydroxydodecen-(5Z)-Oyl Coenzyme A <=> H+ + NADH + 3-Oxolaur-Cis-5-Enoyl Coenzyme A in the cytosol. 3-Hydroxyacyl Coenzyme A Dehydrogenase (EC 1.1.1.35), no gene assigned. PMID 11427448.
- ATP + CoA + palmitolate => AMP + palmitoleoyl-CoA + PPi in the mitochondria. Long-Chain-Fatty-Acid- Coenzyme A Ligase (EC 6.2.1.3), encoded by ACSL4 or ACSL3 or ACSL1 or ACSL6 or ACSL5. PMID 10479480, 9784915.
- ATP + CoA + palmitolate => AMP + palmitoleoyl-CoA + PPi in the peroxisome. Long-Chain-Fatty-Acid- Coenzyme A Ligase (EC 6.2.1.3), encoded by ACSL4 or ACSL3 or SLC27A2 or ACSL1 or ACSL6 or ACSL5. PMID 10479480, 9784915.
- FAD + palmitoleoyl-CoA <=> FADH2 + trans,cis-hexadeca-2,9-dienoyl-CoA in the peroxisome. RE2913X (EC 1.3.99.3), encoded by ACOX3 or ACOX1. PMID 1047780, 11135616, 8973539.
- (7Z)-tetradecenoyl-CoA + FAD <=> FADH2 + trans,cis-myristo-2,7-dienoyl-CoA in the peroxisome. RE2914X (EC 1.3.99.3), encoded by ACOX3 or ACOX1. PMID 1047780, 11135616, 8973539.
- FADH2 + Trans,Cis-Dodeca-2,5-Dienoyl Coenzyme A <=> (5Z)-dodecenoyl-CoA + FAD in the mitochondria. RE2915M (EC 1.3.99.3), encoded by ACADL or ACADM or ACOX1 or ACADSB. PMID 1047780, 11135616, 8973539.
- FADH2 + Trans,Cis-Dodeca-2,5-Dienoyl Coenzyme A <=> (5Z)-dodecenoyl-CoA + FAD in the peroxisome. RE2915X (EC 1.3.99.3), encoded by ACOX3 or ACOX1. PMID 1047780, 11135616, 8973539.
- H2O + Trans,Cis-Dodeca-2,5-Dienoyl Coenzyme A <=> 3(S)-3-Hydroxydodecen-(5Z)-Oyl Coenzyme A in the mitochondria. Enoyl Coenzyme A Hydratase (EC 4.2.1.17), encoded by HADHA or EHHADH or ECHS1 or HADHB. PMID 10407780, 7923814, 9568246, 9920399.
- NAD+ + 3(S)-3-Hydroxydodecen-(5Z)-Oyl Coenzyme A <=> H+ + NADH + 3-Oxolaur-Cis-5-Enoyl Coenzyme A in the mitochondria. 3-Hydroxyacyl Coenzyme A Dehydrogenase (EC 1.1.1.35), encoded by HSD17B10 or HADHA or EHHADH or HSD17B4 or HADHB or HADH. PMID 11427448.
- H2O + Trans,Cis-Dodeca-2,5-Dienoyl Coenzyme A <=> 3(S)-3-Hydroxydodecen-(5Z)-Oyl Coenzyme A in the peroxisome. Enoyl Coenzyme A Hydratase (EC 4.2.1.17), encoded by EHHADH. PMID 10407780, 7923814, 9568246, 9920399.
- NAD+ + 3(S)-3-Hydroxydodecen-(5Z)-Oyl Coenzyme A <=> H+ + NADH + 3-Oxolaur-Cis-5-Enoyl Coenzyme A in the peroxisome. 3-Hydroxyacyl Coenzyme A Dehydrogenase (EC 1.1.1.35), encoded by EHHADH or HSD17B4. PMID 11427448.
- cis,cis-myristo-5,8-dienoyl-CoA + O2 => H2O2 + trans-2-cis,cis-5,8-tetradecatrienoyl-CoA in the mitochondria. Acyl Coenzyme A Oxidase (EC 1.3.3.6), encoded by ACOX1. PMID 10407780, 7775433.
- trans-2-cis,cis-5,8-tetradecatrienoyl-CoA <=> (3E,5Z,8Z)-Tetradecatrienoyl Coenzyme A in the mitochondria. Dodecenoyl Coenzyme A Isomerase (EC 5.3.3.8), encoded by EHHADH or ECI1 or ECI2. PMID 10407780, 7775433.
- (3E,5Z,8Z)-Tetradecatrienoyl Coenzyme A <=> Trans-2-Cis,Cis-4,8-Tetradecatrienoyl Coenzyme A in the mitochondria. RE3000M (EC 2.3.1.16), encoded by ECH1. PMID 10407780, 7775433.
- H+ + NADPH + Trans-2-Cis,Cis-4,8-Tetradecatrienoyl Coenzyme A <=> NADP+ + Trans-3-Cis-8-Tetradecadienoyl Coenzyme A in the mitochondria. 2,4-Dienoyl Coenzyme A Reductase (NADPH) (EC 1.3.1.34), encoded by DECR1. PMID 10407780, 7775433.
- Trans-2-Cis-8-Tetradecadienoyl Coenzyme A <=> Trans-3-Cis-8-Tetradecadienoyl Coenzyme A in the mitochondria. Dodecenoyl Coenzyme A Isomerase (EC 5.3.3.8), encoded by EHHADH or ECI1 or ECI2. PMID 10407780, 7775433.
- H2O + Trans-2-Cis-8-Tetradecadienoyl Coenzyme A <=> (3S)-3-Hydroxy-Cis-8-Tetradecenoyl Coenzyme A in the mitochondria. Enoyl Coenzyme A Hydratase (EC 4.2.1.17), encoded by HADHA or EHHADH or ECHS1 or HADHB. PMID 10407780, 7775433.
- NAD+ + (3S)-3-Hydroxy-Cis-8-Tetradecenoyl Coenzyme A <=> H+ + NADH + 3-Oxo-Cis-8-Tetradecenoyl Coenzyme A in the mitochondria. 3-Hydroxyacyl Coenzyme A Dehydrogenase (EC 1.1.1.35), encoded by HSD17B10 or EHHADH or HSD17B4 or HADH. PMID 10407780, 7775433.
- ATP + CoA + phytanic acid <=> AMP + PPi + 3(S)-Phytanoyl Coenzyme A in the cytosol. Phytanate- Coenzyme A Ligase (EC 6.2.1.24), no gene assigned. PMID 11356164.
- ATP + CoA + phytanic acid <=> AMP + PPi + 3(S)-Phytanoyl Coenzyme A in the peroxisome. Phytanate- Coenzyme A Ligase (EC 6.2.1.24), encoded by SLC27A2. PMID 11356164.
- AKG + O2 + 3(S)-Phytanoyl Coenzyme A => CO2 + succinate + 3(S)-2-Hydroxyphytanoyl Coenzyme A in the peroxisome. Phytanoyl Coenzyme A Dioxygenase (EC 1.14.11.18), encoded by PHYH. PMID 8954107.
- 3(S)-2-Hydroxyphytanoyl Coenzyme A <=> 2(S)-pristanal + formyl-CoA in the peroxisome. RE3072X (EC 1.2.1.3), encoded by HACL1. PMID 10468558.
- 2(S)-pristanal + H2O + NAD+ <=> 2 H+ + NADH + pristanic acid in the peroxisome. Long-Chain-Aldehyde Dehydrogenase (EC 1.2.1.48), no gene assigned. PMID 11356164, 9662422.
- ATP + CoA + pristanic acid <=> (2S)-pristanoyl-CoA + AMP + PPi in the peroxisome. Long-Chain-Fatty-Acid- Coenzyme A Ligase (EC 6.2.1.3), encoded by ACSL4 or ACSL3 or SLC27A2 or ACSL1 or ACSL6 or ACSL5. PMID 11060359, 11356164.
- ATP + CoA + pristanic acid => AMP + PPi + Pristanoyl Coenzyme A in the peroxisome. Fatty Acid Activation (C15), Peroxisomal, encoded by SLC27A2. PMID 11591435, 10198260.
- 3 CoA + 3 H2O + 3 NAD+ + 2 O2 + Pristanoyl Coenzyme A => acetyl-CoA + 5 H+ + 2 H2O2 + 3 NADH + 2 propanoyl-CoA + 4,8-Dimethylnonanoyl Coenzyme A in the peroxisome. Peroxisomal Lumped Long Chain Fatty Acid Oxidation (EC 3.1.4.17), encoded by ACAA1 and ACOX3 and EHHADH and HSD17B4. PMID 11591435, 12814641, 15599942, 1679347, 7487879, 8188243.
- L-carnitine + 4,8-Dimethylnonanoyl Coenzyme A <=> CoA + 4,8-dimethylnonanoylcarnitine in the peroxisome. Carnitine Dimethyl Nonanoyl Transferase, Revsible, Peroxisomal (EC 2.3.1.7), encoded by CROT or CRAT. PMID 15464416, 7829107.
- H2O + Pristanoyl Coenzyme A => CoA + H+ + pristanic acid in the peroxisome. Peroxisomal Acyl Coenzyme A Thioesterase, encoded by ACOT2. PMID 10944470.
- CoA + H2O + NAD+ + O2 + Pristanoyl Coenzyme A => 4,8,12-trimethyltridecanoyl-CoA + H+ + H2O2 + NADH + propanoyl-CoA in the peroxisome. Fatty Acid Beta Oxidation (C15Br->C13Br), Peroxisomal, encoded by ACAA1 and ACOX3 and EHHADH and HSD17B4. PMID 11591435.
- 4,8,12-trimethyltridecanoyl-CoA + CoA + H2O + NAD+ + O2 => acetyl-CoA + H+ + H2O2 + NADH + 2,6,10-Trimethyl Undecanoyl Coenzyme A in the peroxisome. Fatty Acid Beta Oxidation (C13Br->C11Br), Peroxisomal, encoded by ACAA1 and ACOX3 and EHHADH and HSD17B4. PMID 11591435.
- CoA + H2O + NAD+ + O2 + 2,6,10-Trimethyl Undecanoyl Coenzyme A => H+ + H2O2 + NADH + propanoyl-CoA + 4,8-Dimethylnonanoyl Coenzyme A in the peroxisome. Fatty Acid Beta Oxidation (C11Br->C9Br), Peroxisomal, encoded by ACAA1 and ACOX3 and EHHADH and HSD17B4. PMID 11591435.